One subsystem of AGORA2 Salmonella enterica subsp enterica serovar Heidelberg str SL476, a genome-scale metabolic model of Salmonella enterica subsp enterica serovar Heidelberg str SL476, version 2.01: 4 reactions and 2 genes.

1. Coniferyl aldehyde:NADP oxidoreductase
   Coniferaldehyde + H2O + NADP+ <=> Ferulate + 2 H+ + NADPH  (cytosol)
   Genes: SEHA_RS10005 or WP_000173208.1

2. Coniferyl aldehyde:NAD oxidoreductase
   Coniferaldehyde + H2O + NAD+ <=> Ferulate + 2 H+ + NADH  (cytosol)
   Genes: WP_000173208.1 or SEHA_RS10005

3. sinapoyl aldehyde:NADP oxidoreductase
   H2O + NADP+ + Sinapaldehyde <=> 2 H+ + NADPH + Sinapate  (cytosol)
   Genes: WP_000173208.1 or SEHA_RS10005

4. sinapoyl aldehyde:NAD oxidoreductase
   H2O + NAD+ + Sinapaldehyde <=> 2 H+ + NADH + Sinapate  (cytosol)
   Genes: WP_000173208.1 or SEHA_RS10005

Subsystem: Phenylpropanoid biosynthesis